AGORA2 Lachnospiraceae bacterium 1 4 56FAA: Galactose metabolism
Organism: Lachnospiraceae bacterium 1 4 56FAA
4 reactions and 18 genes.
Reactions are grouped by the subsystem they have in other AGORA2 strains.

1. b-galactosidase, EC 3.2.1.23
   H2O + Lactose -> D-Galactose + D-glucose  (cytoplasm)
   Genes: HMPREF0988_RS09850 or HMPREF0988_RS06030 or HMPREF0988_RS12980 or HMPREF0988_RS10455 or HMPREF0988_RS10710 or HMPREF0988_RS01805 or HMPREF0988_RS09445 or HMPREF0988_RS03185 or HMPREF0988_RS03160 or HMPREF0988_RS13260 or HMPREF0988_RS10625 or HMPREF0988_RS13365 or HMPREF0988_RS10450 or HMPREF0988_RS09845

2. Galactokinase, EC 2.7.1.6
   ATP + D-Galactose -> ADP + D-galactopyranose 1-phosphate + H+  (cytoplasm)
   Genes: HMPREF0988_RS02260

3. Galactose-1-Phosphate Uridylyltransferase, EC 2.7.7.10, 2.7.7.64
   D-galactopyranose 1-phosphate + H+ + UTP <-> Diphosphate + UDP-D-galactose(2-)  (cytoplasm)
   Genes: HMPREF0988_RS02265

4. UDPglucose 4-Epimerase, EC 5.1.3.2
   UDPglucose <-> UDP-D-galactose(2-)  (cytoplasm)
   Genes: HMPREF0988_RS11835 or HMPREF0988_RS10910